Nitrogen metabolism in an organism or community that the file does not name
Subsystem of HalomonasProkkamodelV1 (EnuhBlaise/Halomonas-elongata-Genome-Scale-Model), a genome-scale metabolic model of an organism or community that the file does not name. It holds 13 reactions and 7 genes.
The model file names no subsystems; reactions are grouped by the subsystem or pathway that their identifiers have in BiGG, VMH, KEGG or MetaCyc, so a group may be only a fragment of its pathway.

1. Allantoinase, EC 3.5.2.5
   Allantoin + H2O → Allantoate + H+  (cytosol)
   Genes: JKPJFFLP_03152

2. Cyanate aminohydrolase, EC 4.2.1.104
   Cyanate + 3 H+ + Bicarbonate → 2 CO2 + Ammonium  (cytosol)
   Genes: JKPJFFLP_01181

3. Nitrous oxide reductase (nadh), EC 1.7.99.6
   H+ + Nitrous oxide + NADH → H2O + NAD+ + Nitrogen  (cytosol)

4. Nitrate reductase (Ubiquinol-8)
   Ubiquinol-8 [cytosol] + Nitrate [periplasm] → Ubiquinone-8 [cytosol] + H2O [periplasm] + Nitrite [periplasm]
   Genes: JKPJFFLP_02142

5. Nitrite Reductase (Ubiquinole-8, periplasm)
   3 Ubiquinol-8 [cytosol] + 2 H+ [periplasm] + Nitrite [periplasm] → 3 Ubiquinone-8 [cytosol] + 2 H2O [periplasm] + Ammonium [periplasm]
   Genes: JKPJFFLP_00836

6. Nitrite Reductase (Menaquinole-8, periplasm)
   3 Menaquinol 8 [cytosol] + 2 H+ [periplasm] + Nitrite [periplasm] → 3 Menaquinone 8 [cytosol] + 2 H2O [periplasm] + Ammonium [periplasm]
   Genes: JKPJFFLP_00836

7. Nitrate reductase (Menaquinol-8) (periplasm), EC 1.7.99.4
   Menaquinol 8 [cytosol] + Nitrate [periplasm] → Menaquinone 8 [cytosol] + H2O [periplasm] + Nitrite [periplasm]
   Genes: JKPJFFLP_02142

8. Nitric oxide dioxygenase, EC 1.14.12.17
   NADH + 2 Nitric oxide + 2 O2 → H+ + NAD+ + 2 Nitrate  (cytosol)
   Genes: JKPJFFLP_04682

9. Nitric oxide dioxygenase, EC 1.14.12.17
   NADPH + 2 Nitric oxide + 2 O2 → H+ + NADP+ + 2 Nitrate  (cytosol)
   Genes: JKPJFFLP_04682

10. Nitric Oxide reductase (cytochrome b) periplasmic
   Menaquinol 8 [cytosol] + 2 Nitric oxide [periplasm] → Menaquinone 8 [cytosol] + H2O [periplasm] + Nitrous oxide [periplasm]
   Genes: JKPJFFLP_04680

11. Nitrite reductase (NADH)
   4 H+ + 3 NADH + Nitrite → H2O + 3 NAD+ + Ammonium hydroxide  (cytosol)
   Genes: JKPJFFLP_05030

12. Nitrite reductase (NADPH), EC 1.7.1.4
   4 H+ + 3 NADPH + Nitrite → H2O + 3 NADP+ + Ammonium hydroxide  (cytosol)
   Genes: JKPJFFLP_05030

13. Oxamate transcarbamoylase, EC 2.1.3.5
   Oxalureate + Phosphate → Carbamoyl phosphate + Oxamate  (cytosol)